One subsystem of 230_or_mb1_mdr_rdr_dp_mb2_lib_bz_fix (JorgeAEP/JorgeEspejel_MasterThesis), a genome-scale metabolic model of an organism or community that the file does not name: 6 reactions and 12 genes.
The model file names no subsystems; reactions are grouped by the subsystem or pathway that their identifiers have in BiGG, VMH, KEGG or MetaCyc, so a group may be only a fragment of its pathway.

reaction | equation | compartment | EC | gene rule | PMID
Lacaldehyde reductase (R-propane-1,2-diol forming) | H+ + D-Lactaldehyde + NADH ⇌ (R)-Propane-1,2-diol + NAD+ | cytosol | 1.1.1.77 | - | -
Methylglyoxal synthase | Dihydroxyacetone phosphate → Methylglyoxal + Phosphate | cytosol | 4.2.3.3 | OLAFBI_01534 or OLAFBI_01576 (can also be spontaneous) | -
Aldose reductase (methylglyoxal) | H+ + Methylglyoxal + NADPH → Acetol cytosol + NADP+ | cytosol | 1.1.1.- | OLAFBI_00936 or OLAFBI_01567 or OLAFBI_01956 or OLAFBI_02515 or OLAFBI_02885 | -
Glyoxalase III | H2O + Methylglyoxal → H+ + D-Lactate | cytosol | 4.2.1.130 | OLAFBI_02820 | -
Lactoylglutathione lyase | Reduced glutathione + Methylglyoxal → (R)-S-Lactoylglutathione | cytosol | 4.4.1.5 | OLAFBI_00855 or OLAFBI_01395 or OLAFBI_01910 | -
Hydroxyacylglutathione hydrolase | H2O + (R)-S-Lactoylglutathione → Reduced glutathione + H+ + D-Lactate | cytosol | 3.1.2.6 | OLAFBI_00855 or OLAFBI_01865 | -

Genes: OLAFBI_00936, OLAFBI_01567, OLAFBI_01956, OLAFBI_02515, OLAFBI_02885, OLAFBI_00855, OLAFBI_01865, OLAFBI_02820, OLAFBI_01395, OLAFBI_01910, OLAFBI_01534, OLAFBI_01576

Subsystem: Methylglyoxal Metabolism